Universal-model-MNXref-balanced (pwendering/COMMIT): Reactions with no subsystem (part 66 of 79)
Organism: an organism or community that the file does not name
21233 reactions.

- Pyridine-4-aldehyde + H2O + NAD(+) <-> 2 H(+) + NADH + isonicotinic acid in the cytosol. MNXR129534_c, no gene assigned.
- L-gulonate + NADP(+) <-> H(+) + NADPH + 3-dehydro-L-gulonate in the cytosol. MNXR129694_c, no gene assigned.
- L-xylulose + CO2 <-> H(+) + 3-dehydro-L-gulonate in the cytosol. MNXR138227_c, no gene assigned.
- H(+) [cytosol] + 3-dehydro-L-gulonate 6-phosphate [cytosol] + ADP [cytosol] + uridine [extracellular space] + phosphate [extracellular space] <-> ATP [cytosol] + 3-dehydro-L-gulonate [cytosol] + H2O [extracellular space] + 3'-UMP [extracellular space]. MNXR94933_e, no gene assigned.
- propane-1,2-diol + NADP(+) <-> H(+) + NADPH + (R)-lactaldehyde in the cytosol. MNXR129705_c, no gene assigned.
- (S)-4-Phenyl-2-butanol + NADP(+) <-> H(+) + Benzylacetone + NADPH in the cytosol. MNXR129835_c, no gene assigned.
- (S)-1-Phenyl-2-propanol + NADP(+) <-> H(+) + phenylacetone + NADPH in the cytosol. MNXR129836_c, no gene assigned.
- 2 H(+) + 9,10-phenanthroquinone + 2 NADPH <-> 2 NADP(+) + (9S,10S)-9,10-dihydrophenanthrene-9,10-diol in the cytosol. MNXR129939_c, no gene assigned.
- m-Fluorobenzyl alcohol + NADP(+) <-> H(+) + 3-fluorobenzaldehyde + NADPH in the cytosol. MNXR130038_c, no gene assigned.
- m-Fluorobenzyl alcohol + O2 <-> H2O2 + 3-fluorobenzaldehyde in the cytosol. MNXR129587_c, no gene assigned.
- m-Fluorobenzyl alcohol + NAD(+) <-> H(+) + NADH + 3-fluorobenzaldehyde in the cytosol. MNXR130032_c, no gene assigned.
- p-Chlorobenzyl alcohol + NADP(+) <-> H(+) + NADPH + 4-chlorobenzaldehyde in the cytosol. MNXR130045_c, no gene assigned.
- p-Chlorobenzyl alcohol + O2 <-> H2O2 + 4-chlorobenzaldehyde in the cytosol. MNXR129602_c, no gene assigned.
- p-Chlorobenzyl alcohol + NAD(+) <-> H(+) + NADH + 4-chlorobenzaldehyde in the cytosol. MNXR130037_c, no gene assigned.
- p-Fluorobenzyl alcohol + NADP(+) <-> H(+) + 4-Fluorobenzaldehyde + NADPH in the cytosol. MNXR130053_c, no gene assigned.
- 4-Fluorobenzaldehyde + H2O2 <-> p-Fluorobenzyl alcohol + O2 in the cytosol. MNXR129593_c, no gene assigned.
- p-Fluorobenzyl alcohol + NAD(+) <-> H(+) + NADH + 4-Fluorobenzaldehyde in the cytosol. MNXR130039_c, no gene assigned.
- allitol + NADP(+) <-> H(+) + D-allose + NADPH in the cytosol. MNXR130061_c, no gene assigned.
- D-allopyranose <-> D-allose in the cytosol. MNXR118890_c, no gene assigned.
- H(+) + D-allose 6-phosphate + ADP <-> ATP + D-allose in the cytosol. MNXR125800_c, no gene assigned.
- H(+) + NADH + D-glucono-1,5-lactone <-> D-allose + NAD(+) in the cytosol. MNXR133339_c, no gene assigned.
- H(+) + NADH + 5alpha-cholest-7-en-3-one <-> NAD(+) + 5alpha-cholest-7-en-3beta-ol in the cytosol. MNXR126804_c, no gene assigned.
- H(+) + NADH + NH4(+) + 2-oxopentanoate <-> H2O + L-2-aminopentanoate + NAD(+) in the cytosol. MNXR126987_c, no gene assigned.
- NH4(+) + H2O2 + 2-oxopentanoate <-> H2O + O2 + L-2-aminopentanoate in the cytosol. MNXR129366_c, no gene assigned.
- (R)-3-phenyllactate + NAD(+) <-> H(+) + NADH + 3-phenylpyruvate in the cytosol. MNXR127202_c, no gene assigned.
- 3-(4-hydroxyphenyl)pyruvate + L-phenylalanine <-> 3-phenylpyruvate + L-tyrosine in the cytosol. MNXR140524_c, no gene assigned.
- (-)-microperfuranone + 2 diphosphate + CO2 + 2 AMP <-> 2 3-phenylpyruvate + H2O + 2 ATP in the cytosol. MNXR140579_c, no gene assigned.
- NH4(+) + 3-phenylpyruvate + H2O2 <-> H2O + O2 + L-phenylalanine in the cytosol. MNXR140658_c, no gene assigned.
- (5Z,8Z,11Z,14Z)-eicosatetraenoate + L-phenylalanine <-> N-(5Z,8Z,11Z,14Z-eicosatetraenoyl)-L-phenylalanine + H2O in the cytosol. MNXR129227_c, no gene assigned.
- L-proline + L-phenylalanine <-> H2O + Pro-Phe in the cytosol. MNXR129854_c, no gene assigned.
- L-proline + L-phenylalanine <-> H2O + Phe-Pro in the cytosol. MNXR130374_c, no gene assigned.
- acetate + L-phenylalanine <-> H2O + N-acetyl-L-phenylalanine in the cytosol. MNXR133699_c, no gene assigned.
- H2O + L-Phenylalanyl-L-phenylalanine <-> 2 L-phenylalanine in the cytosol. MNXR133728_c, no gene assigned.
- Lys-Phe + H2O <-> L-lysine + L-phenylalanine in the cytosol. MNXR133980_c, no gene assigned.
- H(+) + diphosphate + AMP + lysidine monophosphate residue <-> ATP + CMP residue + L-lysine in the cytosol. MNXR128075_c, no gene assigned.
- UMP residue + NH4(+) <-> H(+) + H2O + CMP residue in the cytosol. MNXR129174_c, no gene assigned.
- L-proline + L-lysine <-> Lys-Pro + H2O in the cytosol. MNXR130376_c, no gene assigned.
- N-acetyl-seryl-aspartyl-lysyl-proline + H2O <-> Lys-Pro + MNXM725868 in the cytosol. MNXR143338_c, no gene assigned.
- Glucoselysine-6-phosphate + H2O <-> L-lysine + keto-D-fructose 6-phosphate in the cytosol. MNXR130862_c, no gene assigned.
- urea + L-lysine <-> H2O + L-homoarginine in the cytosol. MNXR133602_c, no gene assigned.
- D-fructose + ATP <-> H(+) + ADP + keto-D-fructose 6-phosphate in the cytosol. MNXR130287_c, no gene assigned.
- H2O + D-fructose 1,6-bisphosphate <-> keto-D-fructose 6-phosphate + phosphate in the cytosol. MNXR130290_c, no gene assigned.
- H2O + beta-D-fructose 2,6-bisphosphate <-> keto-D-fructose 6-phosphate + phosphate in the cytosol. MNXR130293_c, no gene assigned.
- diphosphate + keto-D-fructose 6-phosphate <-> H(+) + D-fructose 1,6-bisphosphate + phosphate in the cytosol. MNXR130301_c, no gene assigned.
- diphosphate + D-fructose 1,6-bisphosphate <-> triphosphate + keto-D-fructose 6-phosphate in the cytosol. MNXR130508_c, no gene assigned.
- 6 H(+) + ATP + cob(I)yrinate a,c diamide <-> triphosphate + Adenosyl cobyrinate diamide in the cytosol. MNXR96982_c, no gene assigned.
- diphosphate + phosphate <-> H2O + triphosphate in the cytosol. MNXR103069_c, no gene assigned.
- diphosphate + ATP <-> H(+) + triphosphate + ADP in the cytosol. MNXR103113_c, no gene assigned.
- 2 H(+) + triphosphate <-> H2O + cyclotriphosphate(3-) in the cytosol. MNXR107549_c, no gene assigned.
- triphosphate + adenosylcob(III)yrinate a,c-diamide <-> ATP + cob(I)yrinate a,c diamide in the cytosol. MNXR109401_c, no gene assigned.
- 2 H(+) + triphosphate + Adenosyl cobinamide <-> ATP + Cobinamide in the cytosol. MNXR110951_c, no gene assigned.
- cob(I)inamide + ATP <-> triphosphate + adenosylcob(III)inamide in the cytosol. MNXR125795_c, no gene assigned.
- triphosphate + adenosylcob(III)alamin <-> ATP + cob(I)alamin in the cytosol. MNXR126347_c, no gene assigned.
- diphosphate + phosphate + MNXM90703 <-> 2 H(+) + H2O + ATP + cob(I)alamin in the cytosol. MNXR96478_c, no gene assigned.
- H(+) + triphosphate + a 2'-deoxyribonucleoside <-> H2O + a 2'-deoxyribonucleoside 5'-triphosphate in the cytosol. MNXR128455_c, no gene assigned.
- ATP + a 2'-deoxyribonucleoside 5'-diphosphate <-> ADP + a 2'-deoxyribonucleoside 5'-triphosphate in the cytosol. MNXR128219_c, no gene assigned.
- H(+) + diphosphate + a 2'-deoxyribonucleoside 5'-phosphate <-> H2O + a 2'-deoxyribonucleoside 5'-triphosphate in the cytosol. MNXR128220_c, no gene assigned.
- diphosphate + adenosine 5'-tetraphosphate <-> H(+) + ATP + triphosphate in the cytosol. MNXR132129_c, no gene assigned.
- P(1),P(4)-bis(5'-adenosyl) tetraphosphate + triphosphate <-> adenosine 5'-tetraphosphate + ATP in the cytosol. MNXR132130_c, no gene assigned.
- adenosine 5'-tetraphosphate + H2O <-> H(+) + ATP + phosphate in the cytosol. MNXR106401_c, no gene assigned.
- 2 H(+) + AMP + adenosine 5'-tetraphosphate <-> H2O + P(1),P(5)-bis(5'-adenosyl) pentaphosphate in the cytosol. MNXR113280_c, no gene assigned.
- 2 H(+) + ATP + ADP <-> H2O + P(1),P(5)-bis(5'-adenosyl) pentaphosphate in the cytosol. MNXR95859_c, no gene assigned.
- H(+) + adenosine 5'-tetraphosphate + phosphate <-> H2O + adenosine 5'-pentaphosphate in the cytosol. MNXR116613_c, no gene assigned.
- 2 H(+) + AMP + adenosine 5'-pentaphosphate <-> H2O + P(1),P(6)-bis(5'-adenosyl)hexaphosphate in the cytosol. MNXR113279_c, no gene assigned.
- 2 H(+) + 2 ATP <-> H2O + P(1),P(6)-bis(5'-adenosyl)hexaphosphate in the cytosol. MNXR113278_c, no gene assigned.
- 2 H(+) + adenosine 5'-tetraphosphate + ADP <-> H2O + P(1),P(6)-bis(5'-adenosyl)hexaphosphate in the cytosol. MNXR125040_c, no gene assigned.
- triphosphate + MNXM90703 <-> ATP + Cbl in the cytosol. MNXR134267_c, no gene assigned.
- NADH + 2 Vitamin B12r <-> H(+) + NAD(+) + 2 Cbl in the cytosol. MNXR134195_c, no gene assigned.
- (3S)-hydroxydecanedioyl-CoA + NAD(+) <-> H(+) + NADH + 3-oxodecanedioyl-CoA in the cytosol. MNXR127349_c, no gene assigned.
- H(+) + NADH + 22-oxodocosanoate <-> 22-hydroxydocosanoate + NAD(+) in the cytosol. MNXR127514_c, no gene assigned.
- (3S)-hydroxytetradecanedioyl-CoA + NAD(+) <-> H(+) + NADH + 3-oxotetradecanedioyl-CoA in the cytosol. MNXR127530_c, no gene assigned.
- H(+) + NADH + 3-oxohexadecanedioyl-CoA <-> (3R)-hydroxyhexadecanedioyl-CoA + NAD(+) in the cytosol. MNXR127538_c, no gene assigned.
- (2E)-hexadecenedioyl-CoA + H2O <-> (3R)-hydroxyhexadecanedioyl-CoA in the cytosol. MNXR127536_c, no gene assigned.
- (3S)-hydroxyhexadecanedioyl-CoA + NAD(+) <-> H(+) + NADH + 3-oxohexadecanedioyl-CoA in the cytosol. MNXR127539_c, no gene assigned.
- H(+) + NADH + 15-keto-prostaglandin A1 <-> prostaglandin A1 + NAD(+) in the cytosol. MNXR127734_c, no gene assigned.
- prostaglandin A1 <-> prostaglandin C1 in the cytosol. MNXR103960_c, no gene assigned.
- prostaglandin C1 <-> prostaglandin B1 in the cytosol. MNXR103968_c, no gene assigned.
- Prostge1 <-> H2O + prostaglandin A1 in the cytosol. MNXR103971_c, no gene assigned.
- H2O + prostaglandin A1 <-> prostaglandin E1 in the cytosol. MNXR129123_c, no gene assigned.
- 5alpha-pregnan-20beta-ol-3-one + NAD(+) <-> H(+) + NADH + 5alpha-pregnane-3,20-dione in the cytosol. MNXR127859_c, no gene assigned.
- H(+) + NADH + 17alpha-hydroxypregn-4-en-3,11,20-trione-21-al <-> NAD(+) + cortisone in the cytosol. MNXR127861_c, no gene assigned.
- H(+) + 17alpha-hydroxypregn-4-en-3,11,20-trione-21-al + NADPH <-> NADP(+) + cortisone in the cytosol. MNXR130583_c, no gene assigned.
- nonan-1-ol + NADP(+) <-> H(+) + nonanal + NADPH in the cytosol. MNXR130064_c, no gene assigned.
- nonan-1-ol + NAD(+) <-> H(+) + NADH + nonanal in the cytosol. MNXR131477_c, no gene assigned.
- H(+) + 2-naphthaldehyde + NADPH <-> (2-naphthyl)methanol + NADP(+) in the cytosol. MNXR130068_c, no gene assigned.
- H(+) + 2-formylbenzoate + NADPH <-> 2-Hydroxymethylbenzoic acid + NADP(+) in the cytosol. MNXR130106_c, no gene assigned.
- 4-Pyridinemethanol + NADP(+) <-> H(+) + Pyridine-4-aldehyde + NADPH in the cytosol. MNXR130107_c, no gene assigned.
- 4-Pyridinemethanol + NAD(+) <-> H(+) + NADH + Pyridine-4-aldehyde in the cytosol. MNXR133621_c, no gene assigned.
- H(+) + NADPH + 1,2-Naphthoquinone <-> NADP(+) + naphthalene-1,2-diol in the cytosol. MNXR130108_c, no gene assigned.
- 16beta-hydroxyestrone + NADP(+) <-> H(+) + 16-Ketoestrone + NADPH in the cytosol. MNXR130110_c, no gene assigned.
- 16beta-hydroxyestrone + NAD(+) <-> H(+) + NADH + 16-Ketoestrone in the cytosol. MNXR130975_c, no gene assigned.
- H(+) + 20alpha-hydroxy-5beta-pregnan-3-one + NADPH <-> NADP(+) + Pregnanediol in the cytosol. MNXR130227_c, no gene assigned.
- 2 H(+) + pentanoate + NADPH <-> H2O + NADP(+) + pentanal in the cytosol. MNXR130275_c, no gene assigned.
- 2 H(+) + NADPH + 4-nitrobenzoic acid <-> H2O + NADP(+) + 4-nitrobenzaldehyde in the cytosol. MNXR130279_c, no gene assigned.
- H(+) + 2-deoxy-D-glucono-1,5-lactone + NADPH <-> 2-deoxy-D-glucose + NADP(+) in the cytosol. MNXR130296_c, no gene assigned.
- 2-deoxy-D-glucose + phosphate <-> H2O + 2-deoxy-D-glucose 6-phosphate in the cytosol. MNXR94794_c, no gene assigned.
- H(+) + 2-deoxy-D-glucose 6-phosphate + ADP <-> 2-deoxy-D-glucose + ATP in the cytosol. MNXR132843_c, no gene assigned.
- H2O2 + 2-deoxy-D-glucono-1,5-lactone <-> 2-deoxy-D-glucose + O2 in the cytosol. MNXR130802_c, no gene assigned.
- H(+) + NADH + 2-deoxy-D-glucono-1,5-lactone <-> 2-deoxy-D-glucose + NAD(+) in the cytosol. MNXR133755_c, no gene assigned.
- H(+) + NADH + pregn-4-ene-3,11,20,21-tetraone <-> 11-dehydrocorticosterone + NAD(+) in the cytosol. MNXR127862_c, no gene assigned.
- H(+) + NADH + 3beta-hydroxy-7-oxo-5beta-cholan-24-oate <-> 3beta,7beta-dihydroxy-5beta-cholan-24-oate + NAD(+) in the cytosol. MNXR127863_c, no gene assigned.
- H(+) + NADH + a plastoquinone <-> a plastoquinol + NAD(+) in the cytosol. MNXR127939_c, no gene assigned.
- 2 H(+) + a plastoquinone + 2 Reduced plastocyanin <-> a plastoquinol + 2 Oxidized plastocyanin in the cytosol. MNXR108449_c, no gene assigned.
- 2 a plastoquinone + 4 hn + 2 H2O <-> 4 H(+) + O2 + 2 a plastoquinol in the cytosol. MNXR112923_c, no gene assigned.
- 2 a plastoquinone + 15-cis-phytoene <-> 9,9',15-tri-cis-zeta-carotene + 2 a plastoquinol in the cytosol. MNXR113066_c, no gene assigned.
- a plastoquinone + 15,9'-di-cis-phytofluene <-> 9,9',15-tri-cis-zeta-carotene + a plastoquinol in the cytosol. MNXR113068_c, no gene assigned.
- 9,9',15-tri-cis-zeta-carotene <-> 9,9'-di-cis-zeta-carotene in the cytosol. MNXR113069_c, no gene assigned.
- 2 H2 + 9,9'-di-cis-zeta-carotene <-> 15-cis-phytoene in the cytosol. MNXR135575_c, no gene assigned.
- diphosphate + 15-cis-phytoene <-> (1R,2R,3R)-prephytoene diphosphate in the cytosol. MNXR108741_c, no gene assigned.
- diphosphate + Phytoene <-> (1R,2R,3R)-prephytoene diphosphate in the cytosol. MNXR102656_c, no gene assigned.
- diphosphate + all-trans-phytoene <-> (1R,2R,3R)-prephytoene diphosphate in the cytosol. MNXR110953_c, no gene assigned.
- a plastoquinone + 15-cis-phytoene <-> 15,9'-di-cis-phytofluene + a plastoquinol in the cytosol. MNXR113067_c, no gene assigned.
- plastoquinone-9 + 15-cis-phytoene <-> 15,9'-di-cis-phytofluene + plastoquinol-9 in the cytosol. MNXR117436_c, no gene assigned.
- 9,9',15-tri-cis-zeta-carotene + plastoquinol-9 <-> plastoquinone-9 + 15,9'-di-cis-phytofluene in the cytosol. MNXR117437_c, no gene assigned.
- 2 H(+) + plastoquinone-9 + 2 Reduced plastocyanin <-> plastoquinol-9 + 2 Oxidized plastocyanin in the cytosol. MNXR111954_c, no gene assigned.
- 9,9',15-tri-cis-zeta-carotene + 2 plastoquinol-9 <-> 2 plastoquinone-9 + 15-cis-phytoene in the cytosol. MNXR116878_c, no gene assigned.
- 2 H(+) + Plastoquinone-1 + 2 Reduced plastocyanin <-> plastoquinol-1 + 2 Oxidized plastocyanin in the cytosol. MNXR142453_c, no gene assigned.
- 2 H2 + 7,7',9,9'-tetra-cis-lycopene <-> 9,9'-di-cis-zeta-carotene in the cytosol. MNXR135576_c, no gene assigned.
- 2 H(+) + NADH + 2-methyl fatty acid <-> H2O + 2-methyl-branched fatty aldehyde + NAD(+) in the cytosol. MNXR128122_c, no gene assigned.
- formyl-CoA + 2-methyl-branched fatty aldehyde <-> 2-hydroxy-3-methylacyl-CoA in the cytosol. MNXR126244_c, no gene assigned.
- 2,6,10,14-tetramethylpentadecanal + H2O + NAD(+) <-> 2 H(+) + NADH + 2,6,10,14-tetramethylpentadecanoate in the cytosol. MNXR128124_c, no gene assigned.
- pristanoyl-CoA + diphosphate + AMP <-> CoA + ATP + 2,6,10,14-tetramethylpentadecanoate in the cytosol. MNXR123753_c, no gene assigned.
- pristanoyl-CoA + H2O <-> H(+) + CoA + 2,6,10,14-tetramethylpentadecanoate in the cytosol. MNXR127570_c, no gene assigned.
- 9alpha-hydroxy-3-oxo-23,24-bisnorchola-1,4-dien-22-oate + H2O + NAD(+) <-> H(+) + NADH + 3-oxo-23,24-bisnorchola-1,4-dien-22-oate + O2 in the cytosol. MNXR128427_c, no gene assigned.
- (4R)-hydroxy-(6R)-2,2,6-trimethylcyclohexanone + NAD(+) <-> H(+) + NADH + (6R)-2,2,6-trimethyl-1,4-cyclohexanedione in the cytosol. MNXR128553_c, no gene assigned.
- 11-cis-retinal + H2O + NAD(+) <-> 2 H(+) + NADH + 11-cis-retinoate in the cytosol. MNXR128625_c, no gene assigned.
- NADH + CO2 + 4alpha-methyl-5alpha-cholesta-8,24-dien-3-one <-> 4alpha-carboxyl-4beta-methyl-5alpha-cholesta-8,24-dien-3beta-ol + NAD(+) in the cytosol. MNXR128630_c, no gene assigned.
- NADH + CO2 + zymosterone <-> 4alpha-carboxy-5alpha-cholesta-8,24-dien-3beta-ol + NAD(+) in the cytosol. MNXR128631_c, no gene assigned.
- (25R)-cholest-5-en-3beta,7alpha,26-triol + NAD(+) <-> H(+) + NADH + (25R)-7alpha,26-dihydroxycholest-4-en-3-one in the cytosol. MNXR128635_c, no gene assigned.
- N(6)-glutaryl-L-lysine residue + H2O + NAD(+) <-> H(+) + 2''-O-glutaryl-ADP-D-ribose + nicotinamide + L-lysine residue in the cytosol. MNXR128695_c, no gene assigned.
- nicotinamide <-> H2O + 3-pyridinecarbonitrile in the cytosol. MNXR116215_c, no gene assigned.
- E-pyridine-3-aldoxime <-> H2O + 3-pyridinecarbonitrile in the cytosol. MNXR116214_c, no gene assigned.
- N(6)-succinyl-L-lysine residue + H2O + NAD(+) <-> H(+) + 2''-O-succinyl-ADP-D-ribose + nicotinamide + L-lysine residue in the cytosol. MNXR128696_c, no gene assigned.
- N(6)-malonyl-L-lysine residue + H2O + NAD(+) <-> H(+) + 2''-O-malonyl-ADP-D-ribose + nicotinamide + L-lysine residue in the cytosol. MNXR128697_c, no gene assigned.
- H(+) + nicotinamide + N(omega)-(ADP-D-ribosyl)-L-arginine <-> L-arginine + NAD(+) in the cytosol. MNXR134220_c, no gene assigned.
- diphosphate + AMP + 3'-(L-arginyl)adenylyl group <-> ATP + L-arginine + AMP 3'-end residue in the cytosol. MNXR126040_c, no gene assigned.
- H(+) + L-arginyl-L-alpha-amino acid + ADP + phosphate <-> ATP + an L-amino acid + L-arginine in the cytosol. MNXR128180_c, no gene assigned.
- a L-gamma-glutamyl-L-amino acid <-> an L-amino acid + 5-oxo-L-proline in the cytosol. MNXR141249_c, no gene assigned.
- 3-phenylpyruvate + an L-amino acid <-> a 2-oxo carboxylate + L-phenylalanine in the cytosol. MNXR143702_c, no gene assigned.
- Arg-Phe + H2O <-> L-arginine + L-phenylalanine in the cytosol. MNXR134034_c, no gene assigned.
- [des-Arg(9)]-bradykinin + L-arginine <-> H2O + bradykinin(2+) in the cytosol. MNXR131239_c, no gene assigned.
- H(+) + NADH + N(omega)-hydroxy-L-arginine <-> H2O + L-arginine + NAD(+) in the cytosol. MNXR141097_c, no gene assigned.
- H(+) + O2 + NADPH + L-arginine <-> H2O + NADP(+) + N(omega)-hydroxy-L-arginine in the cytosol. MNXR141278_c, no gene assigned.
- H(+) + hexadecanal + NADPH <-> NADP(+) + 1-hexadecanol in the cytosol. MNXR130472_c, no gene assigned.
- androstane-3,17-diol + NADP(+) <-> H(+) + NADPH + 17beta-hydroxy-3-oxo-5alpha-androstanone in the cytosol. MNXR130589_c, no gene assigned.
- androstane-3,17-diol + NAD(+) <-> H(+) + NADH + 17beta-hydroxy-3-oxo-5alpha-androstanone in the cytosol. MNXR132224_c, no gene assigned.
- H(+) + 4,5-dihydrocortisone + NADPH <-> Urocortisone + NADP(+) in the cytosol. MNXR130715_c, no gene assigned.
- H(+) + NADH + 4,5-dihydrocortisone <-> Urocortisone + NAD(+) in the cytosol. MNXR130714_c, no gene assigned.
- H(+) + NADH + 14-oxo-(4Z,7Z,10Z,12E,16Z,19Z)-docosahexaenoate <-> 14-hydroxy-(4Z,7Z,10Z,12E,16Z,19Z)-docosahexaenoate + NAD(+) in the cytosol. MNXR128901_c, no gene assigned.
- H(+) + NADH + 18-oxo-resolvin E1 <-> NAD(+) + resolvin E1 in the cytosol. MNXR128928_c, no gene assigned.
- H2O + (5S,6S)-epoxy-(18R)-hydroxy-(7E,9E,11Z,14Z,16E)-eicosapentaenoate <-> resolvin E1 in the cytosol. MNXR129078_c, no gene assigned.
- H2O + 5,6-Epoxy-18R-HEPE <-> resolvin E1 in the cytosol. MNXR144155_c, no gene assigned.
- O-[S-3,5-dihydroxy-4-methylanthranilyl]serine residue + H2O + NAD(+) <-> H(+) + NADH + O-[S-3-hydroxy-4-methylanthranilyl]serine residue + O2 in the cytosol. MNXR128980_c, no gene assigned.
- H(+) + NADH + 8-oxo-(7S,17S)-dihydroxy-(4Z,9E,11E,13Z,15E,19Z)-docosahexaenoate <-> NAD(+) + resolvin D1 in the cytosol. MNXR129048_c, no gene assigned.
- (4Z,7E,9E,11E,13Z,15E,17S,19Z)-7,8-epoxy-17-hydroxydocosahexaenoate + H2O <-> resolvin D1 in the cytosol. MNXR123781_c, no gene assigned.
- H(+) + NADH + 17-oxo-(7S,8R)-dihydroxy-(4Z,9E,11E,13Z,15E,19Z)-docosahexaenoate <-> NAD(+) + resolvin D1 in the cytosol. MNXR129049_c, no gene assigned.
- galactitol + NAD(+) <-> H(+) + NADH + keto-L-tagatose in the cytosol. MNXR129273_c, no gene assigned.
- L-altritol + NAD(+) <-> H(+) + NADH + keto-L-tagatose in the cytosol. MNXR133605_c, no gene assigned.
- 2 H(+) + NADH + phenylglyoxylate <-> H2O + Phenylglyoxal + NAD(+) in the cytosol. MNXR129380_c, no gene assigned.
- H(+) + NADH + Phenylglyoxal <-> NAD(+) + 2-hydroxyacetophenone in the cytosol. MNXR129453_c, no gene assigned.
- H(+) + NADH + 9,10-phenanthroquinone <-> phenanthrene-9,10-diol + NAD(+) in the cytosol. MNXR129455_c, no gene assigned.
- H(+) + 9,10-phenanthroquinone + NADPH <-> NADP(+) + phenanthrene-9,10-diol in the cytosol. MNXR133448_c, no gene assigned.
- H(+) + daunorubicin + NADPH <-> NADP(+) + 13-dihydrodaunorubicin in the cytosol. MNXR131025_c, no gene assigned.
- H(+) + D-erythrose 4-phosphate + NADPH <-> D-erythritol 4-phosphate + NADP(+) in the cytosol. MNXR131045_c, no gene assigned.
- (1S,2S)-1,2-dihydronaphthalene-1,2-diol + NADP(+) <-> H(+) + NADPH + naphthalene-1,2-diol in the cytosol. MNXR131074_c, no gene assigned.
- ethyl 2-hydroxypropanoate + NADP(+) <-> H(+) + ethylpyruvate + NADPH in the cytosol. MNXR131075_c, no gene assigned.
- methyl 2-hydroxypropionate + NADP(+) <-> H(+) + NADPH + methyl pyruvate in the cytosol. MNXR131077_c, no gene assigned.
- H(+) + O2 + 1alpha-hydroxyvitamin D2 + NADPH <-> H2O + NADP(+) + 1alpha,25-dihydroxyvitamin D2 in the cytosol. MNXR131109_c, no gene assigned.
- H2O + (2-hydroxyphenyl)acetate + NADP(+) <-> O2 + NADPH + 2-hydroxyacetophenone in the cytosol. MNXR131153_c, no gene assigned.
- 2 acetophenone + O2 <-> 2 2-hydroxyacetophenone in the cytosol. MNXR109575_c, no gene assigned.
- acetophenone + O2 + NADPH <-> H2O + phenylacetate + NADP(+) in the cytosol. MNXR131156_c, no gene assigned.
- 2-Nitro-5-[(Phenylacetyl)amino]benzoic acid + H2O <-> H(+) + 5-Amino-2-nitrobenzoic acid + phenylacetate in the cytosol. MNXR133687_c, no gene assigned.
- glycine + phenylacetate <-> H2O + phenylacetylglycine in the cytosol. MNXR144297_c, no gene assigned.
- Ethyl 2-phenylacetate + H2O <-> H(+) + ethanol + phenylacetate in the cytosol. MNXR144300_c, no gene assigned.
- H(+) + ethanol + a fatty acid <-> H2O + a fatty acid ethyl ester in the cytosol. MNXR129053_c, no gene assigned.
- ethyl octadecanoate + H2O <-> H(+) + octadecanoate + ethanol in the cytosol. MNXR129088_c, no gene assigned.
- H(+) + octadecanoate + sn-glycerol 3-phosphocholine <-> H2O + 1-octadecanoyl-sn-glycero-3-phosphocholine in the cytosol. MNXR127657_c, no gene assigned.
- H(+) + (9Z,12Z)-octadecadienoate + 1-octadecanoyl-sn-glycero-3-phosphocholine <-> H2O + 1-octadecanoyl-2-(9Z,12Z)-octadecadienoyl-sn-glycero-3-phosphocholine in the cytosol. MNXR127697_c, no gene assigned.
- 1-octadecanoyl-sn-glycero-3-phosphocholine + 1-(9Z,12Z,15Z-octadecatrienoyl)-glycerol <-> 1-octadecanoyl-2-(9Z,12Z,15Z-octadecatrienoyl)-sn-glycero-3-phosphocholine + glycerol in the cytosol. MNXR127698_c, no gene assigned.
- H(+) + 1-octadecanoyl-sn-glycero-3-phosphocholine + (9Z,12Z,15Z)-octadecatrienoate <-> H2O + 1-octadecanoyl-2-(9Z,12Z,15Z-octadecatrienoyl)-sn-glycero-3-phosphocholine in the cytosol. MNXR127745_c, no gene assigned.
- H(+) + (9Z,12Z)-octadecadienoate + glycerol <-> H2O + 1-(9Z,12Z-octadecadienoyl)-sn-glycerol in the cytosol. MNXR127603_c, no gene assigned.
- H(+) + phosphocholine + 1-(9Z,12Z-octadecadienoyl)-sn-glycerol <-> H2O + 1-(9Z,12Z)-octadecadienoyl-sn-glycero-3-phosphocholine in the cytosol. MNXR127705_c, no gene assigned.
- H(+) + 1-(9Z,12Z)-octadecadienoyl-sn-glycero-3-phosphate + choline <-> H2O + 1-(9Z,12Z)-octadecadienoyl-sn-glycero-3-phosphocholine in the cytosol. MNXR127710_c, no gene assigned.
- H(+) + (5Z,8Z,11Z,14Z)-eicosatetraenoate + glycerol <-> H2O + 1-(5Z,8Z,11Z,14Z-eicosatetraenoyl)-glycerol in the cytosol. MNXR128233_c, no gene assigned.
- CoA + 1-(5Z,8Z,11Z,14Z-eicosatetraenoyl)-2-(9Z-octadecenoyl)-glycerol <-> 1-(5Z,8Z,11Z,14Z-eicosatetraenoyl)-glycerol + (9Z)-octadecenoyl-CoA in the cytosol. MNXR127173_c, no gene assigned.
- CoA + 1-decanoyl-2-(9Z-octadecenoyl)-glycerol <-> 1-decanoylglycerol + (9Z)-octadecenoyl-CoA in the cytosol. MNXR127153_c, no gene assigned.
- CoA + 1-dodecanoyl-2-(9Z-octadecenoyl)-glycerol <-> 1-dodecanoylglycerol + (9Z)-octadecenoyl-CoA in the cytosol. MNXR127167_c, no gene assigned.
- CoA + 1-tetradecanoyl-2-(9Z-octadecenoyl)-glycerol <-> 1-tetradecanoylglycerol + (9Z)-octadecenoyl-CoA in the cytosol. MNXR127168_c, no gene assigned.
- Myristoyllysophosphatidylcholine + H2O <-> H(+) + 1-tetradecanoylglycerol + phosphocholine in the cytosol. MNXR133199_c, no gene assigned.
- sphingosylphosphocholine + H2O <-> H(+) + a sphingoid base + phosphocholine in the cytosol. MNXR128305_c, no gene assigned.
- a sphingoid base + ATP <-> H(+) + a sphingoid 1-phosphate + ADP in the cytosol. MNXR116889_c, no gene assigned.
- 1-O-Hexadecyl-lyso-sn-glycero-3-phosphocholine + H2O <-> H(+) + phosphocholine + 1-O-hexadecyl-sn-glycerol in the cytosol. MNXR133196_c, no gene assigned.
- H(+) + 1-O-hexadecyl-sn-glycero-3-phosphate + ADP <-> ATP + 1-O-hexadecyl-sn-glycerol in the cytosol. MNXR127791_c, no gene assigned.
- 1-hexadecanoylglycerol + (9Z)-octadecenoyl-CoA <-> CoA + 1-hexadecanoyl-2-(9Z-octadecenoyl)glycerol in the cytosol. MNXR127169_c, no gene assigned.
- CoA + 1-(9Z,12Z-octadecadienoyl)-2-(9Z-octadecenoyl)-glycerol <-> 1-(9Z,12Z-octadecadienoyl)-glycerol + (9Z)-octadecenoyl-CoA in the cytosol. MNXR127171_c, no gene assigned.
- 1-(9Z,12Z-octadecadienoyl)-glycerol + H2O <-> H(+) + (9Z,12Z)-octadecadienoate + glycerol in the cytosol. MNXR128802_c, no gene assigned.
- (9Z,12Z)-octadecadienoate <-> 9-cis,11-trans-octadecadienoate in the cytosol. MNXR108307_c, no gene assigned.
- (9S)-hydroperoxy-(10E,12Z)-octadecadienoate <-> (9Z,12Z)-octadecadienoate + O2 in the cytosol. MNXR110767_c, no gene assigned.
- (8R,9Z,12Z)-8-hydroperoxyoctadeca-9,12-dienoate <-> (9Z,12Z)-octadecadienoate + O2 in the cytosol. MNXR110770_c, no gene assigned.
- (9Z,12Z)-octadecadienoate + O2 <-> (8E,10R,12Z)-10-hydroperoxyoctadeca-8,12-dienoate in the cytosol. MNXR113214_c, no gene assigned.
- (8E,10S,12Z)-10-hydroperoxyoctadeca-8,12-dienoate <-> (9Z,12Z)-octadecadienoate + O2 in the cytosol. MNXR113904_c, no gene assigned.
- (9Z,12Z)-octadecadienoate + O2 <-> (9R,10E,12Z)-9-hydroperoxyoctadeca-10,12-dienoate in the cytosol. MNXR117740_c, no gene assigned.
- CO2 + 2 H2O + 1E,8Z,11Z-heptadecatriene <-> H(+) + H2O2 + (9Z,12Z)-octadecadienoate in the cytosol. MNXR117977_c, no gene assigned.
- diphosphate + linoleyl-AMP <-> H(+) + (9Z,12Z)-octadecadienoate + ATP in the cytosol. MNXR120136_c, no gene assigned.
- (9Z,12Z)-octadecadienoate + O2 <-> (7S,8S,9Z,12Z)-7,8-dihydroxyoctadeca-9,12-dienoate in the cytosol. MNXR126123_c, no gene assigned.
- (8R,9Z,12Z)-8-hydroperoxyoctadeca-9,12-dienoate <-> (7S,8S,9Z,12Z)-7,8-dihydroxyoctadeca-9,12-dienoate in the cytosol. MNXR110771_c, no gene assigned.
- H(+) + 1,3-di-(9Z,12Z)-octadecadienoylglycerol + (9Z,12Z)-octadecadienoate <-> H2O + 1,2,3-tri-(9Z,12Z)-octadecadienoylglycerol in the cytosol. MNXR127212_c, no gene assigned.
- H(+) + 2,3-di-(9Z,12Z)-octadecadienoyl-sn-glycerol + (9Z,12Z)-octadecadienoate <-> H2O + 1,2,3-tri-(9Z,12Z)-octadecadienoylglycerol in the cytosol. MNXR127213_c, no gene assigned.
- 1-acyl-2-(9Z,12Z)-octadecadienoyl-sn-glycero-3-phosphoethanolamine + H2O <-> H(+) + (9Z,12Z)-octadecadienoate + a 1-acyl-sn-glycero-3-phosphoethanolamine in the cytosol. MNXR127612_c, no gene assigned.
- H(+) + (9Z,12Z)-octadecadienoate + 1-octadecanoyl-sn-glycero-3-phosphoserine <-> H2O + 1-octadecanoyl-2-(9Z,12Z-octadecadienoyl)-sn-glycero-3-phosphoserine in the cytosol. MNXR128203_c, no gene assigned.
- H(+) + (9Z,12Z)-octadecadienoate + glycerol <-> H2O + 2-(9Z,12Z-octadecadienoyl)-glycerol in the cytosol. MNXR128234_c, no gene assigned.
- 3-(9Z,12Z)-octadecadienoyl-sn-glycerol + H2O <-> H(+) + (9Z,12Z)-octadecadienoate + glycerol in the cytosol. MNXR128249_c, no gene assigned.
- 13-hydroperoxy-(9Z,11E)-octadecadienoate <-> (9Z,12Z)-octadecadienoate + O2 in the cytosol. MNXR128880_c, no gene assigned.
- (13R)-hydroperoxy-(9Z,11E)-octadecadienoate <-> (9Z,12Z)-octadecadienoate + O2 in the cytosol. MNXR129213_c, no gene assigned.
- (11R)-hydroperoxy-(9Z,12Z)-octadecadienoate <-> (9Z,12Z)-octadecadienoate + O2 in the cytosol. MNXR129270_c, no gene assigned.
- 2 H(+) + NADH + (9Z,12Z)-octadecadienoate <-> H2O + Linoleyl aldehyde + NAD(+) in the cytosol. MNXR132951_c, no gene assigned.
- 1-(4-Nitrophenyl)ethanol + NAD(+) <-> H(+) + NADH + 4-nitroacetophenone in the cytosol. MNXR129474_c, no gene assigned.
- 1-(4-Nitrophenyl)ethanol + NADP(+) <-> H(+) + 4-nitroacetophenone + NADPH in the cytosol. MNXR133541_c, no gene assigned.
- H(+) + NADH + prostaglandin D2 <-> NAD(+) + 11beta-prostaglandin F2 in the cytosol. MNXR129479_c, no gene assigned.
- 2-hydroxyhexanoate + NAD(+) <-> H(+) + NADH + 2-oxohexanoate in the cytosol. MNXR129650_c, no gene assigned.
- CO2 + pentanal <-> H(+) + 2-oxohexanoate in the cytosol. MNXR130161_c, no gene assigned.
- 2-hydroxyhexanoate + O2 <-> H2O2 + 2-oxohexanoate in the cytosol. MNXR133657_c, no gene assigned.
- H(+) + NADH + 2-octanone <-> (2S)-octan-2-ol + NAD(+) in the cytosol. MNXR130002_c, no gene assigned.
- H(+) + NADH + 2-Oxohexane <-> NAD(+) + 2-Hexanol in the cytosol. MNXR130006_c, no gene assigned.
- (+/-)-2-Heptanol + NAD(+) <-> H(+) + NADH + heptan-2-one in the cytosol. MNXR130017_c, no gene assigned.
- H(+) + NADH + 2-octanone <-> (2R)-octan-2-ol + NAD(+) in the cytosol. MNXR130028_c, no gene assigned.
- 4-Cyanobenzyl alcohol + NAD(+) <-> H(+) + NADH + 4-Cyanobenzaldehyde in the cytosol. MNXR130034_c, no gene assigned.
- 4-Cyanobenzyl alcohol + NADP(+) <-> H(+) + 4-Cyanobenzaldehyde + NADPH in the cytosol. MNXR132890_c, no gene assigned.
- p-Methoxybenzyl alcohol + NAD(+) <-> H(+) + NADH + p-Anisaldehyde in the cytosol. MNXR130057_c, no gene assigned.
- p-Methoxybenzyl alcohol + O2 <-> p-Anisaldehyde + H2O2 in the cytosol. MNXR129588_c, no gene assigned.
- p-Methoxybenzyl alcohol + NADP(+) <-> H(+) + p-Anisaldehyde + NADPH in the cytosol. MNXR133037_c, no gene assigned.
- 2 H(+) + NADH + 4-methoxybenzoate <-> H2O + p-Anisaldehyde + NAD(+) in the cytosol. MNXR133080_c, no gene assigned.
- H(+) + NADH + 3-methoxybenzaldehyde <-> 3-Methoxybenzyl alcohol + NAD(+) in the cytosol. MNXR130065_c, no gene assigned.
- H2O2 + 3-methoxybenzaldehyde <-> 3-Methoxybenzyl alcohol + O2 in the cytosol. MNXR129596_c, no gene assigned.
- H(+) + 3-methoxybenzaldehyde + NADPH <-> 3-Methoxybenzyl alcohol + NADP(+) in the cytosol. MNXR133031_c, no gene assigned.
- (methylsulfinyl)benzene + H2O + NADP(+) <-> H(+) + thioanisole + O2 + NADPH in the cytosol. MNXR131160_c, no gene assigned.
- 4-methoxyacetophenone + O2 + NADPH <-> H2O + 4-methoxyphenylacetic acid + NADP(+) in the cytosol. MNXR131231_c, no gene assigned.
- (1S,4R)-1-hydroxylimonen-2-one + O2 + NADPH <-> H2O + NADP(+) + 3-isopropenyl-6-oxoheptanoate in the cytosol. MNXR131278_c, no gene assigned.
- H(+) + O2 + NADPH + 3-hydroxybenzoate <-> H2O + NADP(+) + 2,5-dihydroxybenzoate in the cytosol. MNXR131285_c, no gene assigned.
- H(+) + O2 + vitamin D2 + NADPH <-> H2O + 25-hydroxyvitamin D2 + NADP(+) in the cytosol. MNXR131841_c, no gene assigned.
- H(+) + diclofenac + O2 + NADPH <-> H2O + 4'-hydroxydiclofenac + NADP(+) in the cytosol. MNXR131847_c, no gene assigned.
- H(+) + testosterone + O2 + NADPH <-> H2O + 2-hydroxytestosterone + NADP(+) in the cytosol. MNXR131849_c, no gene assigned.
- H(+) + testosterone + O2 + NADPH <-> H2O + 16beta,17beta-dihydroxyandrost-4-en-3-one + NADP(+) in the cytosol. MNXR131850_c, no gene assigned.
- CO2 + MNXM165978 + 3 H2O + 2 NADP(+) <-> 2 H(+) + L-valine + 2 O2 + 2 NADPH in the cytosol. MNXR131953_c, no gene assigned.
- L-valine + ATP + L-glutamate <-> H(+) + L-gamma-Glutamyl-L-valine + ADP + phosphate in the cytosol. MNXR133279_c, no gene assigned.
- H(+) + acyclovir + L-valine <-> H2O + valacyclovir in the cytosol. MNXR133627_c, no gene assigned.
- L-valine + acetate <-> H2O + N-acetyl-L-valinate in the cytosol. MNXR133733_c, no gene assigned.
- NH4(+) + H2O2 + 3-methyl-2-oxobutanoate <-> L-valine + H2O + O2 in the cytosol. MNXR134173_c, no gene assigned.
- CO2 + 2-methylpropanal oxime + 3 H2O + 2 NADP(+) <-> 2 H(+) + L-valine + 2 O2 + 2 NADPH in the cytosol. MNXR137870_c, no gene assigned.
- 2 H(+) + L-valine + ganciclovir <-> H2O + valganciclovir in the cytosol. MNXR141772_c, no gene assigned.
- 2-hydroxyamino-3,8-dimethylimidazo[4,5-f]quinoxaline + H2O + NADP(+) <-> H(+) + O2 + NADPH + MeIQx in the cytosol. MNXR131969_c, no gene assigned.
- H(+) + cyclohex-1-ene-1-carbonyl-CoA + NADPH <-> NADP(+) + cyclohexane-1-carbonyl-CoA in the cytosol. MNXR131975_c, no gene assigned.
- diphosphate + AMP + cyclohexane-1-carbonyl-CoA <-> CoA + ATP + cyclohexanecarboxylate in the cytosol. MNXR109718_c, no gene assigned.
- CoA + H2O + ATP + cyclohexanecarboxylate <-> H(+) + AMP + cyclohexane-1-carbonyl-CoA + 2 phosphate in the cytosol. MNXR116209_c, no gene assigned.
- H(+) + CoA + cyclohexanecarboxylate <-> H2O + cyclohexane-1-carbonyl-CoA in the cytosol. MNXR119071_c, no gene assigned.
- H(+) + FAD + cyclohexane-1-carbonyl-CoA <-> FADH2 + cyclohex-1-ene-1-carbonyl-CoA in the cytosol. MNXR127314_c, no gene assigned.
- cyclohexa-1,5-diene-1-carbonyl-CoA + FADH2 <-> H(+) + FAD + cyclohex-1-ene-1-carbonyl-CoA in the cytosol. MNXR125712_c, no gene assigned.
- glutaraldehyde + H2O + NADP(+) <-> 2 H(+) + 5-oxopentanoate + NADPH in the cytosol. MNXR132046_c, no gene assigned.
- glutaraldehyde + H2O + NAD(+) <-> 2 H(+) + NADH + 5-oxopentanoate in the cytosol. MNXR132952_c, no gene assigned.
- 2 H(+) + NADPH + heptanoate <-> H2O + NADP(+) + heptanal in the cytosol. MNXR132146_c, no gene assigned.
- L-gulonate + NADP(+) <-> H(+) + alpha-D-glucuronic acid + NADPH in the cytosol. MNXR132636_c, no gene assigned.
- myo-inositol + O2 <-> H(+) + alpha-D-glucuronic acid + H2O in the cytosol. MNXR129805_c, no gene assigned.
- D-glucurono-6,3-lactone + H2O <-> H(+) + alpha-D-glucuronic acid in the cytosol. MNXR132637_c, no gene assigned.
- H(+) + alpha-D-glucuronic acid + 4-nitrophenol <-> H2O + 4-nitrophenyl beta-D-glucuronide in the cytosol. MNXR132792_c, no gene assigned.
- H(+) + beta-D-glucuronate + 4-nitrophenol <-> H2O + 4-nitrophenyl beta-D-glucuronide in the cytosol. MNXR134064_c, no gene assigned.
- 4-Androstenediol + NADP(+) <-> H(+) + testosterone + NADPH in the cytosol. MNXR132682_c, no gene assigned.
- 1alpha-hydroxytestosterone + H2O + 2 [2Fe-2S](2+) <-> 2 H(+) + testosterone + O2 + 2 [2Fe-2S](1+) in the cytosol. MNXR129094_c, no gene assigned.
- 2beta-Hydroxytestosterone + H2O + NADP(+) <-> H(+) + testosterone + O2 + NADPH in the cytosol. MNXR133225_c, no gene assigned.
- H(+) + testosterone + O2 + NADPH <-> H2O + 19-hydroxytestosterone + NADP(+) in the cytosol. MNXR134319_c, no gene assigned.
- 5beta-cholestane-3alpha,7alpha,12alpha,26-tetrol + H2O + NADP(+) <-> H(+) + O2 + NADPH + 5beta-cholestane-3alpha,7alpha,12alpha-triol in the cytosol. MNXR132721_c, no gene assigned.
- H(+) + (E)-4-hydroxyphenylacetaldehyde oxime + O2 + NADPH <-> 2 H2O + NADP(+) + 4-hydroxymandelonitrile in the cytosol. MNXR132734_c, no gene assigned.
- H(+) + catechol + NADPH <-> cyclohexa-3,5-diene-1,2-diol + NADP(+) in the cytosol. MNXR132911_c, no gene assigned.
- H(+) + NADH + catechol <-> cyclohexa-3,5-diene-1,2-diol + NAD(+) in the cytosol. MNXR130380_c, no gene assigned.
- 2 H(+) + NADH + L-glyceric acid <-> H2O + L-glyceraldehyde + NAD(+) in the cytosol. MNXR130119_c, no gene assigned.
- L-glyceraldehyde 3-phosphate + H2O <-> L-glyceraldehyde + phosphate in the cytosol. MNXR123411_c, no gene assigned.
- H(+) + NADH + 1,4-naphthoquinone <-> naphthalene-1,4-diol + NAD(+) in the cytosol. MNXR130306_c, no gene assigned.
- 2 H(+) + NADH + adipate(2-) <-> H2O + NAD(+) + 6-oxohexanoate in the cytosol. MNXR130389_c, no gene assigned.
- H(+) + NADH + estrone 3-sulfate <-> 17beta-estradiol 3-sulfate + NAD(+) in the cytosol. MNXR130569_c, no gene assigned.
- 2 H(+) + NADH + D-erythronate <-> H2O + D-erythrose + NAD(+) in the cytosol. MNXR130948_c, no gene assigned.
- H(+) + NADH + 20alpha-hydroxy-5beta-pregnan-3-one <-> Pregnanediol + NAD(+) in the cytosol. MNXR130974_c, no gene assigned.
- H(+) + NADH + 6-deoxy-D-glucono-1,5-lactone <-> D-quinovose + NAD(+) in the cytosol. MNXR131069_c, no gene assigned.
- H(+) + NADH + cumene hydroperoxide <-> H2O + NAD(+) + 2-phenylpropan-2-ol in the cytosol. MNXR131124_c, no gene assigned.
- 2 H(+) + NADH + 3-phosphoglyceric acid <-> H2O + D-glyceraldehyde 3-phosphate + NAD(+) in the cytosol. MNXR131150_c, no gene assigned.
- dihydroxyacetone + D-glyceraldehyde 3-phosphate <-> keto-D-fructose 6-phosphate in the cytosol. MNXR131199_c, no gene assigned.
- H(+) + ADP + beta-D-fructofuranose 1,6-bisphosphate <-> ATP + keto-D-fructose 6-phosphate in the cytosol. MNXR131600_c, no gene assigned.
- UTP + keto-D-fructose 6-phosphate <-> H(+) + UDP + D-fructose 1,6-bisphosphate in the cytosol. MNXR132672_c, no gene assigned.
- H(+) + D-fructose 1,6-bisphosphate + IDP <-> ITP + keto-D-fructose 6-phosphate in the cytosol. MNXR132678_c, no gene assigned.
- acetate + ITP <-> acetyl phosphate + IDP in the cytosol. MNXR133366_c, no gene assigned.
- acetate + GTP <-> acetyl phosphate + GDP in the cytosol. MNXR133365_c, no gene assigned.
- L-ascorbate + acetyl phosphate <-> acetate + 2-phospho-L-ascorbate in the cytosol. MNXR140024_c, no gene assigned.
- (S)-malyl alpha-D-glucosaminide + acetate <-> (S)-malyl N-acetyl-alpha-D-glucosaminide + H2O in the cytosol. MNXR126634_c, no gene assigned.
- H(+) + acetate + 1-O-tetradecyl-sn-glycero-3-phosphocholine <-> H2O + 2-O-acetyl-1-O-tetradecyl-sn-glycero-3-phosphocholine in the cytosol. MNXR127758_c, no gene assigned.
- H(+) + 1-O-dodecyl-sn-glycero-3-phosphocholine + acetate <-> H2O + 1-O-dodecyl-2-acetyl-sn-glycero-3-phosphocholine in the cytosol. MNXR127759_c, no gene assigned.
- 1-O-decyl-2-O-acetyl-sn-glycero-3-phosphocholine + H2O <-> H(+) + 1-O-decyl-sn-glycero-3-phosphocholine + acetate in the cytosol. MNXR127760_c, no gene assigned.